Escherichia coli str. K-12 substr. MG1655 (BT287/gem_fork): Cell Envelope Biosynthesis
Organism: Escherichia coli
138 reactions and 58 genes.

1. Phosphoglucosamine mutase, EC 5.4.2.10
   D-Glucosamine 1-phosphate <=> D-Glucosamine 6-phosphate  (cytosol)
   Genes: glmM [b3176]

2. Glutamate racemase, EC 5.1.1.3
   D-Glutamate <=> L-Glutamate  (cytosol)
   Genes: murI [b3967]

3. DTDP-4-amino-4,6-dideoxy-D-glucose transaminase, EC 2.6.1.59
   DTDP-4-dehydro-6-deoxy-D-glucose + L-Glutamate => 2-Oxoglutarate + DTDP-4-amino-4,6-dideoxy-D-galactose  (cytosol)
   Genes: wecE [b3791]

4. DTDP-4-amino-4,6-dideoxy-D-glucose acetyltransferase, EC 2.3.1.210
   Acetyl-CoA + DTDP-4-amino-4,6-dideoxy-D-galactose => CoA + DTDP-4-acetamido-4,6-dideoxy-D-galactose + H+  (cytosol)
   Genes: rffC [b3790]

5. DTDP-N-4-acetamido-4,6-dideoxy-D-galactose transferase, EC 2.4.1.325
   DTDP-4-acetamido-4,6-dideoxy-D-galactose + Undecaprenyl-diphospho-N-acetylglucosamine-N-acetylmannosaminuronate => DTDP + H+ + Undecaprenyl-diphospho N-acetylglucosamine-N-acetylmannosaminuronate-N-acetamido-4,6-dideoxy-D-galactose  (cytosol)
   Genes: wecF [b4481]

6. Undecaprenyl-diphosphatase
   H2O + Undecaprenyl diphosphate => H+ + Phosphate + Undecaprenyl phosphate  (cytosol)
   Genes: pgpB [b1278] or ybjG [b0841] or bacA [b3057]

7. UDP-N-acetylglucosamine:undecaprenylphosphate N-acetylglucosamine -1-phosphate transferase
   UDP-N-acetyl-D-glucosamine + Undecaprenyl phosphate => UMP + Undecaprenyl diphospho N-acetyl-glucosamine  (cytosol)
   Genes: wecA [b3784]

8. Undecaprenyl-phosphate glucose phosphotransferase
   Undecaprenyl phosphate + UDPglucose <=> Undecaprenol-diphosphate-glucose + UMP  (cytosol)
   Genes: wcaJ [b2047]

9. UDP-N-acetyl-D-mannosaminuronic acid transferase, EC 2.4.1.180
   UDP-N-acetyl-D-mannosaminouronate + Undecaprenyl diphospho N-acetyl-glucosamine => H+ + UDP + Undecaprenyl-diphospho-N-acetylglucosamine-N-acetylmannosaminuronate  (cytosol)
   Genes: rffM [b3794]

10. Phospho-N-acetylmuramoyl-pentapeptide-transferase (meso-2,6-diaminopimelate), EC 2.7.8.13
   Undecaprenyl phosphate + UDP-N-acetylmuramoyl-L-alanyl-D-glutamyl-meso-2,6-diaminopimeloyl-D-alanyl-D-alanine => Undecaprenyl-diphospho-N-acetylmuramoyl-L-alanyl-D-glutamyl-meso-2,6-diaminopimeloyl-D-alanyl-D-alanine + UMP  (cytosol)
   Genes: mraY [b0087]

11. UDP-N-acetylglucosamine-N-acetylmuramyl-(pentapeptide)pyrophosphoryl-undecaprenol N-acetylglucosamine transferase, EC 2.4.1.227
   UDP-N-acetyl-D-glucosamine + Undecaprenyl-diphospho-N-acetylmuramoyl-L-alanyl-D-glutamyl-meso-2,6-diaminopimeloyl-D-alanyl-D-alanine => H+ + Undecaprenyl-diphospho-N-acetylmuramoyl-(N-acetylglucosamine)-L-ala-D-glu-meso-2,6-diaminopimeloyl-D-ala-D-ala + UDP  (cytosol)
   Genes: murG [b0090]

12. Glucose-1-phosphate thymidylyltransferase, EC 2.7.7.24
   DTTP + D-Glucose 1-phosphate + H+ => DTDPglucose + Diphosphate  (cytosol)
   Genes: rfbA [b2039] or rffH [b3789]

13. DTDPglucose 4,6-dehydratase, EC 4.2.1.46
   DTDPglucose => DTDP-4-dehydro-6-deoxy-D-glucose + H2O  (cytosol)
   Genes: rffG [b3788] or rfbB [b2041]

14. DTDP-4-dehydrorhamnose 3,5-epimerase, EC 5.1.3.13
   DTDP-4-dehydro-6-deoxy-D-glucose => DTDP-4-dehydro-6-deoxy-L-mannose  (cytosol)
   Genes: rfbC [b2038]

15. DTDP-4-dehydrorhamnose reductase, EC 1.1.1.133
   DTDP-4-dehydro-6-deoxy-L-mannose + H+ + NADPH => DTDP-L-rhamnose + NADP+  (cytosol)
   Genes: rfbD [b2040]

16. UDPgalactopyranose mutase, EC 5.4.99.9
   UDPgalactose => UDP-D-galacto-1,4-furanose  (cytosol)
   Genes: glf [b2036]

17. UTP-glucose-1-phosphate uridylyltransferase (irreversible), EC 2.7.7.64, 2.7.7.9
   D-Glucose 1-phosphate + H+ + UTP => Diphosphate + UDPglucose  (cytosol)
   Genes: galU [b1236]

18. UDPglucose 6-dehydrogenase, EC 1.1.1.22
   H2O + 2 NAD+ + UDPglucose => 3 H+ + 2 NADH + UDP-D-glucuronate  (cytosol)
   Genes: ugd [b2028]

19. Glucosamine-1-phosphate N-acetyltransferase, EC 2.3.1.157, 2.3.1.4
   Acetyl-CoA + D-Glucosamine 1-phosphate => N-Acetyl-D-glucosamine 1-phosphate + CoA + H+  (cytosol)
   Genes: glmU [b3730]

20. UDP-N-acetylglucosamine diphosphorylase, EC 2.7.7.23
   N-Acetyl-D-glucosamine 1-phosphate + H+ + UTP => Diphosphate + UDP-N-acetyl-D-glucosamine  (cytosol)
   Genes: glmU [b3730]

21. UDP-N-acetylglucosamine 1-carboxyvinyltransferase, EC 2.5.1.7
   Phosphoenolpyruvate + UDP-N-acetyl-D-glucosamine => Phosphate + UDP-N-acetyl-3-O-(1-carboxyvinyl)-D-glucosamine  (cytosol)
   Genes: murA [b3189]

22. UDP-N-acetylenolpyruvoylglucosamine reductase, EC 1.3.1.98
   H+ + NADPH + UDP-N-acetyl-3-O-(1-carboxyvinyl)-D-glucosamine => NADP+ + UDP-N-acetylmuramate  (cytosol)
   Genes: murB [b3972]

23. UDP-N-acetylmuramoyl-L-alanine synthetase, EC 6.3.2.8
   L-Alanine + ATP + UDP-N-acetylmuramate => ADP + H+ + Phosphate + UDP-N-acetylmuramoyl-L-alanine  (cytosol)
   Genes: murC [b0091]

24. UDP-N-acetylmuramoyl-L-alanyl-D-glutamate synthetase, EC 6.3.2.9
   ATP + D-Glutamate + UDP-N-acetylmuramoyl-L-alanine => ADP + H+ + Phosphate + UDP-N-acetylmuramoyl-L-alanyl-D-glutamate  (cytosol)
   Genes: murD [b0088]

25. UDP-N-acetylmuramoyl-L-alanyl-D-glutamyl-meso-2,6-diaminopimelate synthetase, EC 6.3.2.13
   Meso-2,6-Diaminoheptanedioate + ATP + UDP-N-acetylmuramoyl-L-alanyl-D-glutamate => ADP + H+ + Phosphate + UDP-N-acetylmuramoyl-L-alanyl-D-gamma-glutamyl-meso-2,6-diaminopimelate  (cytosol)
   Genes: murE [b0085]

26. UDP-N-acetylmuramoyl-L-alanyl-D-glutamyl-meso-2,6-diaminopimeloyl-D-alanyl-D-alanine synthetase, EC 6.3.2.10
   D-Alanyl-D-alanine + ATP + UDP-N-acetylmuramoyl-L-alanyl-D-gamma-glutamyl-meso-2,6-diaminopimelate => ADP + H+ + Phosphate + UDP-N-acetylmuramoyl-L-alanyl-D-glutamyl-meso-2,6-diaminopimeloyl-D-alanyl-D-alanine  (cytosol)
   Genes: murF [b0086]

27. UDP-N-acetylglucosamine 2-epimerase, EC 5.1.3.14
   UDP-N-acetyl-D-glucosamine <=> UDP-N-acetyl-D-mannosamine  (cytosol)
   Genes: wecB [b3786]

28. UDP-N-acetyl-D-mannosamine oxidoreductase, EC 1.1.1.336
   H2O + 2 NAD+ + UDP-N-acetyl-D-mannosamine => 3 H+ + 2 NADH + UDP-N-acetyl-D-mannosaminouronate  (cytosol)
   Genes: wecC [b3787]

29. Poly-?-1,6-N-acetyl-D-glucosamine synthase
   Poly-?-1,6-N-acetyl-D-glucosamine + UDP <=> UDP-N-acetyl-D-glucosamine  (cytosol)
   Genes: pgaD [b1021] and pgaC [b1022]

30. Glutamine-fructose-6-phosphate transaminase, EC 2.6.1.16
   D-Fructose 6-phosphate + L-Glutamine => D-Glucosamine 6-phosphate + L-Glutamate  (cytosol)
   Genes: glmS [b3729]

31. Ethanolamine ammonia-lyase, EC 4.3.1.7
   Ethanolamine => Acetaldehyde + Ammonium  (cytosol)
   Genes: eutB [b2441] and eutC [b2440]

32. Myo-inositol 1-phosphatase, EC 3.1.3.25
   H2O + 1D-myo-Inositol 1-phosphate => Myo-Inositol + Phosphate  (cytosol)
   Genes: suhB [b2533]

33. Fatty-acid-CoA ligase (hexadecanoate transport via vectoral Co-A coupling)
   ATP [cytosol] + CoA [cytosol] + H+ [periplasm] + Hexadecanoate (n-C16:0) [periplasm] => AMP [cytosol] + H+ [cytosol] + Palmitoyl-CoA (n-C16:0CoA) [cytosol] + Diphosphate [cytosol]
   Genes: fadK [b1701] or fadD [b1805]

34. Fatty-acid-CoA thioesterase (hexadecanoate), EC 3.1.2.2, 3.1.2.22
   H2O + Palmitoyl-CoA (n-C16:0CoA) => CoA + H+ + Hexadecanoate (n-C16:0)  (cytosol)
   Genes: tesB [b0452]

35. Acyl-[acyl-carrier-protein] synthetase  (n-C16:0), EC 6.2.1.20
   Acyl carrier protein + ATP + Hexadecanoate (n-C16:0) => AMP + Palmitoyl-ACP (n-C16:0ACP) + Diphosphate  (cytosol)
   Genes: acpP [b1094] and aas [b2836]

36. 3-oxoacyl-[acyl-carrier-protein] synthase (n-C18:0), EC 2.3.1.41
   H+ + Malonyl-[acyl-carrier protein] + Palmitoyl-ACP (n-C16:0ACP) => 3-Oxooctadecanoyl-[acyl-carrier protein] + Acyl carrier protein + CO2  (cytosol)
   Genes: fabF [b1095] or fabB [b2323]

37. 3-oxoacyl-[acyl-carrier-protein] reductase (n-C18:0), EC 1.1.1.100
   3-Oxooctadecanoyl-[acyl-carrier protein] + H+ + NADPH <=> (R)-3-Hydroxyoctadecanoyl-[acyl-carrier protein] + NADP+  (cytosol)
   Genes: fabG [b1093]

38. 3-hydroxyacyl-[acyl-carrier-protein] dehydratase (n-C18:0), EC 2.3.1.-, 4.2.1.-, 4.2.1.61
   (R)-3-Hydroxyoctadecanoyl-[acyl-carrier protein] => H2O + Trans-octadec-2-enoyl-[acyl-carrier protein]  (cytosol)
   Genes: fabA [b0954] or fabZ [b0180]

39. Enoyl-[acyl-carrier-protein] reductase (NADH) (n-C18:0), EC 1.3.1.9
   H+ + NADH + Trans-octadec-2-enoyl-[acyl-carrier protein] => NAD+ + Octadecanoyl-ACP (n-C18:0ACP)  (cytosol)
   Genes: fabI [b1288]

40. Enoyl-[acyl-carrier-protein] reductase (NADPH) (n-C18:0), EC 1.3.1.10
   H+ + NADPH + Trans-octadec-2-enoyl-[acyl-carrier protein] => NADP+ + Octadecanoyl-ACP (n-C18:0ACP)  (cytosol)
   Genes: fabI [b1288]

41. Acyl-[acyl-carrier-protein] synthetase (n-C14:0), EC 6.2.1.20
   Acyl carrier protein + ATP + Tetradecanoate (n-C14:0) => AMP + Myristoyl-ACP (n-C14:0ACP) + Diphosphate  (cytosol)
   Genes: acpP [b1094] and aas [b2836]

42. 3-oxoacyl-[acyl-carrier-protein] synthase (n-C16:0), EC 2.3.1.86
   H+ + Malonyl-[acyl-carrier protein] + Myristoyl-ACP (n-C14:0ACP) => 3-Oxohexadecanoyl-[acyl-carrier protein] + Acyl carrier protein + CO2  (cytosol)
   Genes: fabB [b2323] or fabF [b1095]

43. 3-oxoacyl-[acyl-carrier-protein] reductase (n-C16:0), EC 1.1.1.100, 2.3.1.-, 2.3.1.85
   3-Oxohexadecanoyl-[acyl-carrier protein] + H+ + NADPH <=> R-3-hydroxypalmitoyl-[acyl-carrier protein] + NADP+  (cytosol)
   Genes: fabG [b1093]

44. 3-hydroxyacyl-[acyl-carrier-protein] dehydratase (n-C16:0), EC 2.3.1.-, 2.3.1.85, 2.3.1.86
   R-3-hydroxypalmitoyl-[acyl-carrier protein] => H2O + Trans-Hexadec-2-enoyl-[acyl-carrier protein]  (cytosol)
   Genes: fabA [b0954] or fabZ [b0180]

45. Enoyl-[acyl-carrier-protein] reductase (NADPH) (n-C16:0), EC 1.3.1.10
   H+ + NADPH + Trans-Hexadec-2-enoyl-[acyl-carrier protein] => NADP+ + Palmitoyl-ACP (n-C16:0ACP)  (cytosol)
   Genes: fabI [b1288]

46. Fatty-acyl-ACP hydrolase, EC 3.1.2.14
   H2O + Palmitoyl-ACP (n-C16:0ACP) => Acyl carrier protein + H+ + Hexadecanoate (n-C16:0)  (cytosol)
   Genes: acpH [b0404]

47. Acyl-[acyl-carrier-protein] synthetase  (n-C14:1), EC 6.2.1.20
   Acyl carrier protein + ATP + Tetradecenoate (n-C14:1) => AMP + Diphosphate + Cis-tetradec-7-enoyl-[acyl-carrier protein] (n-C14:1)  (cytosol)
   Genes: acpP [b1094] and aas [b2836]

48. 3-oxoacyl-[acyl-carrier-protein] synthase (n-C16:1), EC 2.3.1.41
   H+ + Malonyl-[acyl-carrier protein] + Cis-tetradec-7-enoyl-[acyl-carrier protein] (n-C14:1) => 3-oxo-cis-palm-9-eoyl-[acyl-carrier protein] + Acyl carrier protein + CO2  (cytosol)
   Genes: fabB [b2323]

49. 3-oxoacyl-[acyl-carrier-protein] reductase (n-C16:1), EC 1.1.1.100
   3-oxo-cis-palm-9-eoyl-[acyl-carrier protein] + H+ + NADPH => (R)-3-hydroxy-cis-palm-9-eoyl-[acyl-carrier protein] + NADP+  (cytosol)
   Genes: fabG [b1093]

50. 3-hydroxyacyl-[acyl-carrier-protein] dehydratase (n-C16:1), EC 4.2.1.61
   (R)-3-hydroxy-cis-palm-9-eoyl-[acyl-carrier protein] => H2O + Trans-3-cis-9-palmitoleoyl-[acyl-carrier protein]  (cytosol)
   Genes: fabA [b0954] or fabZ [b0180]

51. Enoyl-[acyl-carrier-protein] reductase (NADH) (n-C16:1), EC 1.3.1.9
   H+ + NADH + Trans-3-cis-9-palmitoleoyl-[acyl-carrier protein] => Cis-hexadec-9-enoyl-[acyl-carrier protein] (n-C16:1) + NAD+  (cytosol)
   Genes: fabI [b1288]

52. 3-oxoacyl-[acyl-carrier-protein] synthase (n-C18:1), EC 2.3.1.179
   H+ + Cis-hexadec-9-enoyl-[acyl-carrier protein] (n-C16:1) + Malonyl-[acyl-carrier protein] => 3-oxo-cis-vacc-11-enoyl-[acyl-carrier protein] + Acyl carrier protein + CO2  (cytosol)
   Genes: fabF [b1095]

53. 3-oxoacyl-[acyl-carrier-protein] reductase (n-C18:1), EC 1.1.1.100
   3-oxo-cis-vacc-11-enoyl-[acyl-carrier protein] + H+ + NADPH => (R)-3-hydroxy-cis-vacc-11-enoyl-[acyl-carrier protein] + NADP+  (cytosol)
   Genes: fabG [b1093]

54. 3-hydroxyacyl-[acyl-carrier-protein] dehydratase (n-C18:1), EC 4.2.1.61
   (R)-3-hydroxy-cis-vacc-11-enoyl-[acyl-carrier protein] => H2O + Trans-3-cis-11-vacceoyl-[acyl-carrier protein]  (cytosol)
   Genes: fabA [b0954] or fabZ [b0180]

55. Enoyl-[acyl-carrier-protein] reductase (NADH) (n-C18:1), EC 1.3.1.9
   H+ + NADH + Trans-3-cis-11-vacceoyl-[acyl-carrier protein] => NAD+ + Cis-octadec-11-enoyl-[acyl-carrier protein] (n-C18:1)  (cytosol)
   Genes: fabI [b1288]

56. Enoyl-[acyl-carrier-protein] reductase (NADPH) (n-C18:1), EC 1.3.1.10
   H+ + NADPH + Trans-3-cis-11-vacceoyl-[acyl-carrier protein] => NADP+ + Cis-octadec-11-enoyl-[acyl-carrier protein] (n-C18:1)  (cytosol)
   Genes: fabI [b1288]

57. Acyl-[acyl-carrier-protein] synthetase  (n-C16:1)
   Acyl carrier protein + ATP + Hexadecenoate (n-C16:1) => AMP + Cis-hexadec-9-enoyl-[acyl-carrier protein] (n-C16:1) + Diphosphate  (cytosol)
   Genes: aas [b2836] and acpP [b1094]

58. Fatty-acyl-ACP hydrolase, EC 3.1.2.14
   H2O + Cis-hexadec-9-enoyl-[acyl-carrier protein] (n-C16:1) => Acyl carrier protein + H+ + Hexadecenoate (n-C16:1)  (cytosol)
   Genes: acpH [b0404]

59. Acyl-[acyl-carrier-protein] synthetase  (n-C18:1)
   Acyl carrier protein + ATP + Octadecenoate (n-C18:1) => AMP + Cis-octadec-11-enoyl-[acyl-carrier protein] (n-C18:1) + Diphosphate  (cytosol)
   Genes: acpP [b1094] and aas [b2836]

60. Acyl-[acyl-carrier-protein] synthetase  (n-C18:0), EC 6.2.1.20
   Acyl carrier protein + ATP + Octadecanoate (n-C18:0) => AMP + Octadecanoyl-ACP (n-C18:0ACP) + Diphosphate  (cytosol)
   Genes: acpP [b1094] and aas [b2836]

61. Acyl-[acyl-carrier-protein] synthetase  (n-C12:0), EC 6.2.1.
   Acyl carrier protein + ATP + Dodecanoate (n-C12:0) => AMP + Dodecanoyl-ACP (n-C12:0ACP) + Diphosphate  (cytosol)
   Genes: acpP [b1094] and aas [b2836]

62. 3-oxoacyl-[acyl-carrier-protein] synthase (n-C14:0), EC 2.3.1.86
   Dodecanoyl-ACP (n-C12:0ACP) + H+ + Malonyl-[acyl-carrier protein] => 3-Oxotetradecanoyl-[acyl-carrier protein] + Acyl carrier protein + CO2  (cytosol)
   Genes: fabB [b2323] or fabF [b1095]

63. 3-oxoacyl-[acyl-carrier-protein] reductase (n-C14:0), EC 1.1.1.100, 2.3.1.-, 2.3.1.85
   3-Oxotetradecanoyl-[acyl-carrier protein] + H+ + NADPH <=> (R)-3-Hydroxytetradecanoyl-[acyl-carrier protein] + NADP+  (cytosol)
   Genes: fabG [b1093]

64. 3-hydroxyacyl-[acyl-carrier-protein] dehydratase (n-C14:0), EC 2.3.1.-, 2.3.1.85, 2.3.1.86
   (R)-3-Hydroxytetradecanoyl-[acyl-carrier protein] => H2O + Trans-Tetradec-2-enoyl-[acyl-carrier protein]  (cytosol)
   Genes: fabA [b0954] or fabZ [b0180]

65. Enoyl-[acyl-carrier-protein] reductase (NADH) (n-C14:0), EC 2.3.1.-
   H+ + NADH + Trans-Tetradec-2-enoyl-[acyl-carrier protein] => Myristoyl-ACP (n-C14:0ACP) + NAD+  (cytosol)
   Genes: fabI [b1288]

66. Fatty-acyl-ACP hydrolase, EC 3.1.2.14
   H2O + Myristoyl-ACP (n-C14:0ACP) => Acyl carrier protein + H+ + Tetradecanoate (n-C14:0)  (cytosol)
   Genes: acpH [b0404]

67. Acyl-[acyl-carrier-protein] synthetase  (n-C10:0), EC 6.2.1.20
   Acyl carrier protein + ATP + Decanoate (n-C10:0) => AMP + Decanoyl-ACP (n-C10:0ACP) + Diphosphate  (cytosol)
   Genes: acpP [b1094] and aas [b2836]

68. 3-oxoacyl-[acyl-carrier-protein] synthase (n-C12:0), EC 2.3.1.86
   Decanoyl-ACP (n-C10:0ACP) + H+ + Malonyl-[acyl-carrier protein] => 3-Oxododecanoyl-[acyl-carrier protein] + Acyl carrier protein + CO2  (cytosol)
   Genes: fabF [b1095] or fabB [b2323]

69. 3-oxoacyl-[acyl-carrier-protein] reductase (n-C12:0), EC 1.1.1.100, 2.3.1.-, 2.3.1.85
   3-Oxododecanoyl-[acyl-carrier protein] + H+ + NADPH <=> (R)-3-Hydroxydodecanoyl-[acyl-carrier protein] + NADP+  (cytosol)
   Genes: fabG [b1093]

70. 3-hydroxyacyl-[acyl-carrier-protein] dehydratase (n-C12:0), EC 2.3.1.-, 2.3.1.85, 2.3.1.86
   (R)-3-Hydroxydodecanoyl-[acyl-carrier protein] => H2O + Trans-Dodec-2-enoyl-[acyl-carrier protein]  (cytosol)
   Genes: fabZ [b0180] or fabA [b0954]

71. Enoyl-[acyl-carrier-protein] reductase (NADPH) (n-C12:0), EC 2.3.1.86
   H+ + NADPH + Trans-Dodec-2-enoyl-[acyl-carrier protein] => Dodecanoyl-ACP (n-C12:0ACP) + NADP+  (cytosol)
   Genes: fabI [b1288]

72. Fatty-acyl-ACP hydrolase, EC 3.1.2.21
   Dodecanoyl-ACP (n-C12:0ACP) + H2O => Acyl carrier protein + Dodecanoate (n-C12:0) + H+  (cytosol)
   Genes: acpH [b0404]

73. Acyl-[acyl-carrier-protein] synthetase  (n-C8:0), EC 6.2.1.
   Acyl carrier protein + ATP + Octanoate (n-C8:0) => AMP + Octanoyl-ACP (n-C8:0ACP) + Diphosphate  (cytosol)
   Genes: acpP [b1094] and aas [b2836]

74. 3-oxoacyl-[acyl-carrier-protein] synthase (n-C10:0), EC 2.3.1.86
   H+ + Malonyl-[acyl-carrier protein] + Octanoyl-ACP (n-C8:0ACP) => 3-Oxodecanoyl-[acyl-carrier protein] + Acyl carrier protein + CO2  (cytosol)
   Genes: fabB [b2323] or fabF [b1095]

75. 3-oxoacyl-[acyl-carrier-protein] reductase (n-C10:0), EC 1.1.1.100, 2.3.1.-, 2.3.1.85
   3-Oxodecanoyl-[acyl-carrier protein] + H+ + NADPH <=> (R)-3-Hydroxydecanoyl-[acyl-carrier protein] + NADP+  (cytosol)
   Genes: fabG [b1093]

76. 3-hydroxyacyl-[acyl-carrier-protein] dehydratase (n-C10:0), EC 2.3.1.-, 2.3.1.85, 2.3.1.86
   (R)-3-Hydroxydecanoyl-[acyl-carrier protein] => H2O + Trans-Dec-2-enoyl-[acyl-carrier protein]  (cytosol)
   Genes: fabA [b0954] or fabZ [b0180]

77. Trans-2-decenoyl-ACP isomerase
   Trans-Dec-2-enoyl-[acyl-carrier protein] <=> Cis-dec-3-enoyl-[acyl-carrier protein] (n-C10:1)  (cytosol)
   Genes: fabA [b0954]

78. 3-oxoacyl-[acyl-carrier-protein] synthase (n-C12:1), EC 2.3.1.41
   Cis-dec-3-enoyl-[acyl-carrier protein] (n-C10:1) + H+ + Malonyl-[acyl-carrier protein] => 3-oxo-cis-dodec-5-enoyl-[acyl-carrier protein] + Acyl carrier protein + CO2  (cytosol)
   Genes: fabB [b2323]

79. 3-oxoacyl-[acyl-carrier-protein] reductase (n-C12:1), EC 1.1.1.100
   3-oxo-cis-dodec-5-enoyl-[acyl-carrier protein] + H+ + NADPH => (R)-3-hydroxy-cis-dodec-5-enoyl-[acyl-carrier protein] + NADP+  (cytosol)
   Genes: fabG [b1093]

80. 3-hydroxyacyl-[acyl-carrier-protein] dehydratase (n-C12:1), EC 4.2.1.61
   (R)-3-hydroxy-cis-dodec-5-enoyl-[acyl-carrier protein] => H2O + Trans-3-cis-5-dodecenoyl-[acyl-carrier protein]  (cytosol)
   Genes: fabA [b0954] or fabZ [b0180]

81. Enoyl-[acyl-carrier-protein] reductase (NADPH) (n-C12:1), EC 1.3.1.10
   H+ + NADPH + Trans-3-cis-5-dodecenoyl-[acyl-carrier protein] => Cis-dodec-5-enoyl-[acyl-carrier protein] (n-C12:1) + NADP+  (cytosol)
   Genes: fabI [b1288]

82. 3-oxoacyl-[acyl-carrier-protein] synthase (n-C14:1), EC 2.3.1.41
   Cis-dodec-5-enoyl-[acyl-carrier protein] (n-C12:1) + H+ + Malonyl-[acyl-carrier protein] => 3-oxo-cis-myristol-7-eoyl-[acyl-carrier protein] + Acyl carrier protein + CO2  (cytosol)
   Genes: fabB [b2323]

83. 3-oxoacyl-[acyl-carrier-protein] reductase (n-C14:1), EC 1.1.1.100
   3-oxo-cis-myristol-7-eoyl-[acyl-carrier protein] + H+ + NADPH => (R)-3-hydroxy-cis-myristol-7-eoyl-[acyl-carrier protein] + NADP+  (cytosol)
   Genes: fabG [b1093]

84. 3-hydroxyacyl-[acyl-carrier-protein] dehydratase (n-C14:1), EC 4.2.1.61
   (R)-3-hydroxy-cis-myristol-7-eoyl-[acyl-carrier protein] => H2O + Trans-3-cis-7-myristoleoyl-[acyl-carrier protein]  (cytosol)
   Genes: fabA [b0954] or fabZ [b0180]

85. Enoyl-[acyl-carrier-protein] reductase (NADPH) (n-C14:1), EC 1.3.1.10
   H+ + NADPH + Trans-3-cis-7-myristoleoyl-[acyl-carrier protein] => NADP+ + Cis-tetradec-7-enoyl-[acyl-carrier protein] (n-C14:1)  (cytosol)
   Genes: fabI [b1288]

86. Fatty-acyl-ACP hydrolase, EC 3.1.2.14
   H2O + Cis-tetradec-7-enoyl-[acyl-carrier protein] (n-C14:1) => Acyl carrier protein + H+ + Tetradecenoate (n-C14:1)  (cytosol)
   Genes: acpH [b0404]

87. Enoyl-[acyl-carrier-protein] reductase (NADH) (n-C14:1), EC 1.3.1.9
   H+ + NADH + Trans-3-cis-7-myristoleoyl-[acyl-carrier protein] => NAD+ + Cis-tetradec-7-enoyl-[acyl-carrier protein] (n-C14:1)  (cytosol)
   Genes: fabI [b1288]

88. Enoyl-[acyl-carrier-protein] reductase (NADH) (n-C12:1), EC 1.3.1.9
   H+ + NADH + Trans-3-cis-5-dodecenoyl-[acyl-carrier protein] => Cis-dodec-5-enoyl-[acyl-carrier protein] (n-C12:1) + NAD+  (cytosol)
   Genes: fabI [b1288]

89. Enoyl-[acyl-carrier-protein] reductase (NADPH) (n-C10:0), EC 2.3.1.86
   H+ + NADPH + Trans-Dec-2-enoyl-[acyl-carrier protein] => Decanoyl-ACP (n-C10:0ACP) + NADP+  (cytosol)
   Genes: fabI [b1288]

90. Fatty-acyl-ACP hydrolase, EC 3.1.2.21
   Decanoyl-ACP (n-C10:0ACP) + H2O => Acyl carrier protein + Decanoate (n-C10:0) + H+  (cytosol)
   Genes: acpH [b0404]

91. Enoyl-[acyl-carrier-protein] reductase (NADH) (n-C10:0), EC 2.3.1.-
   H+ + NADH + Trans-Dec-2-enoyl-[acyl-carrier protein] => Decanoyl-ACP (n-C10:0ACP) + NAD+  (cytosol)
   Genes: fabI [b1288]

92. Fatty-acyl-ACP hydrolase, EC 3.1.2.21
   H2O + Octanoyl-ACP (n-C8:0ACP) => Acyl carrier protein + H+ + Octanoate (n-C8:0)  (cytosol)
   Genes: acpH [b0404]

93. Enoyl-[acyl-carrier-protein] reductase (NADH) (n-C12:0), EC 2.3.1.-
   H+ + NADH + Trans-Dodec-2-enoyl-[acyl-carrier protein] => Dodecanoyl-ACP (n-C12:0ACP) + NAD+  (cytosol)
   Genes: fabI [b1288]

94. Enoyl-[acyl-carrier-protein] reductase (NADPH) (n-C14:0), EC 2.3.1.86
   H+ + NADPH + Trans-Tetradec-2-enoyl-[acyl-carrier protein] => Myristoyl-ACP (n-C14:0ACP) + NADP+  (cytosol)
   Genes: fabI [b1288]

95. Enoyl-[acyl-carrier-protein] reductase (NADPH) (n-C16:1), EC 1.3.1.10
   H+ + NADPH + Trans-3-cis-9-palmitoleoyl-[acyl-carrier protein] => Cis-hexadec-9-enoyl-[acyl-carrier protein] (n-C16:1) + NADP+  (cytosol)
   Genes: fabI [b1288]

96. Enoyl-[acyl-carrier-protein] reductase (NADH) (n-C16:0), EC 1.3.1.9
   H+ + NADH + Trans-Hexadec-2-enoyl-[acyl-carrier protein] => NAD+ + Palmitoyl-ACP (n-C16:0ACP)  (cytosol)
   Genes: fabI [b1288]

97. Fatty-acid-CoA ligase (octadecanoate transport via vectoral Co-A coupling)
   ATP [cytosol] + CoA [cytosol] + H+ [periplasm] + Octadecanoate (n-C18:0) [periplasm] => AMP [cytosol] + H+ [cytosol] + Diphosphate [cytosol] + Stearoyl-CoA (n-C18:0CoA) [cytosol]
   Genes: fadK [b1701] or fadD [b1805]

98. Fatty-acid-CoA thioesterase (octadecanoate), EC 3.1.2.2
   H2O + Stearoyl-CoA (n-C18:0CoA) => CoA + H+ + Octadecanoate (n-C18:0)  (cytosol)
   Genes: tesB [b0452]

99. Undecaprenyl-diphosphatase (periplasm)
   H2O + Undecaprenyl diphosphate => H+ + Phosphate + Undecaprenyl phosphate  (periplasm)
   Genes: bacA [b3057] or pgpB [b1278] or ybjG [b0841]

100. Fatty-acid-CoA ligase (octanoate transport via vectoral Co-A coupling)
   ATP [cytosol] + CoA [cytosol] + H+ [periplasm] + Octanoate (n-C8:0) [periplasm] => AMP [cytosol] + H+ [cytosol] + Octanoyl-CoA (n-C8:0CoA) [cytosol] + Diphosphate [cytosol]
   Genes: fadD [b1805] or fadK [b1701]

101. Fatty-acid-CoA thioesterase (octanoate)
   H2O + Octanoyl-CoA (n-C8:0CoA) => CoA + H+ + Octanoate (n-C8:0)  (cytosol)
   Genes: tesB [b0452]

102. Fatty-acid-CoA ligase (hexanoate transport via vectoral Co-A coupling)
   ATP [cytosol] + CoA [cytosol] + H+ [periplasm] + Hexanoate (n-C6:0) [periplasm] => AMP [cytosol] + H+ [cytosol] + Hexanoyl-CoA (n-C6:0CoA) [cytosol] + Diphosphate [cytosol]
   Genes: fadD [b1805] or fadK [b1701]

103. Fatty-acid-CoA thioesterase (hexanoate)
   H2O + Hexanoyl-CoA (n-C6:0CoA) => CoA + H+ + Hexanoate (n-C6:0)  (cytosol)
   Genes: tesB [b0452]

104. Fatty-acid-CoA ligase (decanoate transport via vectoral Co-A coupling)
   ATP [cytosol] + CoA [cytosol] + Decanoate (n-C10:0) [periplasm] + H+ [periplasm] => AMP [cytosol] + Decanoyl-CoA (n-C10:0CoA) [cytosol] + H+ [cytosol] + Diphosphate [cytosol]
   Genes: fadD [b1805] or fadK [b1701]

105. Fatty-acid-CoA thioesterase (decanoate), EC 3.1.2.2
   Decanoyl-CoA (n-C10:0CoA) + H2O => CoA + Decanoate (n-C10:0) + H+  (cytosol)
   Genes: tesB [b0452]

106. Fatty-acid-CoA ligase (dodecanoate transport via vectoral Co-A coupling)
   ATP [cytosol] + CoA [cytosol] + Dodecanoate (n-C12:0) [periplasm] + H+ [periplasm] => AMP [cytosol] + Dodecanoyl-CoA (n-C12:0CoA) [cytosol] + H+ [cytosol] + Diphosphate [cytosol]
   Genes: fadK [b1701] or fadD [b1805]

107. Fatty-acid-CoA thioesterase (dodecanoate), EC 3.1.2.2
   Dodecanoyl-CoA (n-C12:0CoA) + H2O => CoA + Dodecanoate (n-C12:0) + H+  (cytosol)
   Genes: tesB [b0452]

108. Fatty-acid-CoA ligase (tetradecanoate transport via vectoral Co-A coupling)
   ATP [cytosol] + CoA [cytosol] + H+ [periplasm] + Tetradecanoate (n-C14:0) [periplasm] => AMP [cytosol] + H+ [cytosol] + Diphosphate [cytosol] + Tetradecanoyl-CoA (n-C14:0CoA) [cytosol]
   Genes: fadK [b1701] or fadD [b1805]

109. Fatty-acid-CoA thioesterase (tetradecanoate), EC 3.1.2.2
   H2O + Tetradecanoyl-CoA (n-C14:0CoA) => CoA + H+ + Tetradecanoate (n-C14:0)  (cytosol)
   Genes: tesB [b0452]

110. D-alanine-D-alanine ligase (reversible), EC 6.3.2.4
   2 D-Alanine + ATP <=> ADP + D-Alanyl-D-alanine + H+ + Phosphate  (cytosol)
   Genes: ddlA [b0381] or ddlB [b0092]

111. Fatty-acid-CoA ligase (octadecenoate transport via vectoral Co-A coupling)
   ATP [cytosol] + CoA [cytosol] + H+ [periplasm] + Octadecenoate (n-C18:1) [periplasm] => AMP [cytosol] + H+ [cytosol] + Octadecenoyl-CoA (n-C18:1CoA) [cytosol] + Diphosphate [cytosol]
   Genes: fadD [b1805] or fadK [b1701]

112. Fatty-acid-CoA thioesterase (octadecenoate)
   H2O + Octadecenoyl-CoA (n-C18:1CoA) => CoA + H+ + Octadecenoate (n-C18:1)  (cytosol)
   Genes: tesB [b0452]

113. Fatty-acid-CoA ligase (tetradecenoate transport via vectoral Co-A coupling)
   ATP [cytosol] + CoA [cytosol] + H+ [periplasm] + Tetradecenoate (n-C14:1) [periplasm] => AMP [cytosol] + H+ [cytosol] + Diphosphate [cytosol] + Tetradecenoyl-CoA (n-C14:1CoA) [cytosol]
   Genes: fadK [b1701] or fadD [b1805]

114. Fatty-acid-CoA thioesterase (tetradecenoate)
   H2O + Tetradecenoyl-CoA (n-C14:1CoA) => CoA + H+ + Tetradecenoate (n-C14:1)  (cytosol)
   Genes: tesB [b0452]

115. Fatty-acid-CoA ligase (hexadecenoate transport via vectoral Co-A coupling)
   ATP [cytosol] + CoA [cytosol] + H+ [periplasm] + Hexadecenoate (n-C16:1) [periplasm] => AMP [cytosol] + H+ [cytosol] + Hexadecenoyl-CoA (n-C16:1CoA) [cytosol] + Diphosphate [cytosol]
   Genes: fadD [b1805] or fadK [b1701]

116. Fatty-acid-CoA thioesterase (hexadecenoate)
   H2O + Hexadecenoyl-CoA (n-C16:1CoA) => CoA + H+ + Hexadecenoate (n-C16:1)  (cytosol)
   Genes: tesB [b0452]

117. 3-oxoacyl-[acyl-carrier-protein] reductase (n-C4:0), EC 1.1.1.100
   Acetoacetyl-ACP + H+ + NADPH <=> (3R)-3-Hydroxyacyl-[acyl-carrier protein] + NADP+  (cytosol)
   Genes: fabG [b1093]

118. 3-hydroxyacyl-[acyl-carrier-protein] dehydratase (n-C4:0), EC 4.2.1.58
   (3R)-3-Hydroxyacyl-[acyl-carrier protein] => But-2-enoyl-[acyl-carrier protein] + H2O  (cytosol)
   Genes: fabA [b0954] or fabZ [b0180]

119. Enoyl-[acyl-carrier-protein] reductase (NADPH) (n-C4:0), EC 2.3.1.86
   But-2-enoyl-[acyl-carrier protein] + H+ + NADPH => Butyryl-ACP (n-C4:0ACP) + NADP+  (cytosol)
   Genes: fabI [b1288]

120. 3-oxoacyl-[acyl-carrier-protein] synthase (n-C6:0), EC 2.3.1.86
   Butyryl-ACP (n-C4:0ACP) + H+ + Malonyl-[acyl-carrier protein] => 3-Oxohexanoyl-[acyl-carrier protein] + Acyl carrier protein + CO2  (cytosol)
   Genes: fabF [b1095] or fabB [b2323]

121. 3-oxoacyl-[acyl-carrier-protein] reductase (n-C6:0), EC 1.1.1.100, 2.3.1.-, 2.3.1.85
   3-Oxohexanoyl-[acyl-carrier protein] + H+ + NADPH <=> (R)-3-Hydroxyhexanoyl-[acyl-carrier protein] + NADP+  (cytosol)
   Genes: fabG [b1093]

122. 3-hydroxyacyl-[acyl-carrier-protein] dehydratase (n-C6:0), EC 2.3.1.-, 2.3.1.85, 2.3.1.86
   (R)-3-Hydroxyhexanoyl-[acyl-carrier protein] => H2O + Trans-Hex-2-enoyl-[acyl-carrier protein]  (cytosol)
   Genes: fabA [b0954] or fabZ [b0180]

123. Enoyl-[acyl-carrier-protein] reductase (NADPH) (n-C6:0), EC 2.3.1.86
   H+ + NADPH + Trans-Hex-2-enoyl-[acyl-carrier protein] => Hexanoyl-ACP (n-C6:0ACP) + NADP+  (cytosol)
   Genes: fabI [b1288]

124. 3-oxoacyl-[acyl-carrier-protein] synthase (n-C8:0), EC 2.3.1.86
   H+ + Hexanoyl-ACP (n-C6:0ACP) + Malonyl-[acyl-carrier protein] => 3-Oxooctanoyl-[acyl-carrier protein] + Acyl carrier protein + CO2  (cytosol)
   Genes: fabB [b2323] or fabF [b1095]

125. 3-oxoacyl-[acyl-carrier-protein] reductase (n-C8:0), EC 1.1.1.100, 2.3.1.-, 2.3.1.85
   3-Oxooctanoyl-[acyl-carrier protein] + H+ + NADPH <=> (R)-3-Hydroxyoctanoyl-[acyl-carrier protein] + NADP+  (cytosol)
   Genes: fabG [b1093]

126. 3-hydroxyacyl-[acyl-carrier-protein] dehydratase (n-C8:0), EC 2.3.1.-, 2.3.1.85, 2.3.1.86
   (R)-3-Hydroxyoctanoyl-[acyl-carrier protein] => H2O + Trans-Oct-2-enoyl-[acyl-carrier protein]  (cytosol)
   Genes: fabA [b0954] or fabZ [b0180]

127. Enoyl-[acyl-carrier-protein] reductase (NADPH) (n-C8:0), EC 2.3.1.86
   H+ + NADPH + Trans-Oct-2-enoyl-[acyl-carrier protein] => NADP+ + Octanoyl-ACP (n-C8:0ACP)  (cytosol)
   Genes: fabI [b1288]

128. Enoyl-[acyl-carrier-protein] reductase (NADH) (n-C8:0), EC 2.3.1.-
   H+ + NADH + Trans-Oct-2-enoyl-[acyl-carrier protein] => NAD+ + Octanoyl-ACP (n-C8:0ACP)  (cytosol)
   Genes: fabI [b1288]

129. Enoyl-[acyl-carrier-protein] reductase (NADH) (n-C6:0), EC 2.3.1.-
   H+ + NADH + Trans-Hex-2-enoyl-[acyl-carrier protein] => Hexanoyl-ACP (n-C6:0ACP) + NAD+  (cytosol)
   Genes: fabI [b1288]

130. Enoyl-[acyl-carrier-protein] reductase (NADH) (n-C4:0), EC 2.3.1.-
   But-2-enoyl-[acyl-carrier protein] + H+ + NADH => Butyryl-ACP (n-C4:0ACP) + NAD+  (cytosol)
   Genes: fabI [b1288]

131. 5-keto-4-deoxyuronate isomerase
   4-Deoxy-L-threo-5-hexosulose uronate => 2,5-Diketo-3-deoxy-D-gluconate  (cytosol)
   Genes: kduI [b2843]

132. ?-D-xyloside xylohydrolase
   H2O + Isoprimeverose => D-Glucose + D-Xylose  (cytosol)
   Genes: yicI [b3656]

133. GDP-4-oxo-L-fucose reductase, EC 1.1.1.271
   GDP-4-oxo-L-fucose + H+ + NADPH => GDP-L-fucose + NADP+  (cytosol)
   Genes: fcl [b2052]

134. GDP-D-mannose dehydratase, EC 4.2.1.47
   GDP-D-mannose => GDP-4-dehydro-6-deoxy-D-mannose + H2O  (cytosol)
   Genes: gmd [b2053]

135. GDP-4-dehydro-6-deoxy-D-mannose epimerase, EC 5
   GDP-4-dehydro-6-deoxy-D-mannose => GDP-4-oxo-L-fucose  (cytosol)
   Genes: fcl [b2052]

136. Mannose-1-phosphate guanylyltransferase (GDP), EC 2.7.7.22
   GDP + H+ + D-Mannose 1-phosphate => GDP-D-mannose + Phosphate  (cytosol)
   Genes: cpsB [b2049]

137. GDP-mannose mannosyl hydrolase
   GDP-D-mannose + H2O => GDP + H+ + D-Mannose  (cytosol)
   Genes: gmm [b2051]

138. GDP-mannose phyrophosphatase, EC 3.6.1.-, 3.6.1.21
   GDP-D-mannose + H2O => GMP + 2 H+ + D-Mannose 1-phosphate  (cytosol)
   Genes: nudK [b2467]

Genes: glmM, glmU, murA, murI, wecB, fcl, acpP, aas, rffM, wecA, wecF, pgpB, ybjG, bacA, rfbA, rffH, rffG, rfbB, glf, rfbC, rfbD, murB, mraY, murG, rffC, galU, murE, murC, murD, murF, gmd, glmS, eutB, eutC, cpsB, suhB, ugd, wecE, wecC, fadK, fadD, tesB, gmm, ddlA, ddlB, fabA, fabB, fabI, fabG, fabZ, fabF, nudK, acpH, kduI, yicI, pgaD, pgaC, wcaJ